AGORA2 Campylobacter jejuni subsp jejuni 04199: Beta-alanine metabolism
Organism: Campylobacter jejuni subsp jejuni 04199
8 reactions and 12 genes.

- Alanopine + H2O + NAD+ ⇌ L-alanine + H+ + NADH + Pyruvate in the cytosol. 2,2-iminodipropanoate:NAD+ oxidoreductase (L-alanine-forming), encoded by WP_002858469.1.
- 2,3-diaminopropionate + H2O ⇌ 2 Ammonium + Pyruvate in the cytosol. 2,3-diaminopropanoate ammonia-lyase, encoded by WP_002858758.1.
- L-aspartate + H+ → beta-alanine + CO2 in the cytosol. Aspartate 1-Decarboxylase (EC 4.1.1.11, 4.1.1.15), encoded by 1111076.3.1034.peg.
- beta-Alanyl-CoA ⇌ H+ + Ammonium + acryloyl-CoA(4-) in the cytosol. beta-Alanyl-CoA cmmonia-lyase, encoded by CJMHH5_RS03100 or WP_002858438.1.
- beta-Aminopropion aldehyde + H2O + NAD+ → beta-alanine + 2 H+ + NADH in the cytosol. Beta-Aminopropion Aldehyde:NAD+ Oxidoreductase, encoded by (WP_002864165.1 or WP_002864164.1) or (CJMHH5_RS02205 or CJMHH5_RS10270).
- H2O + O2 + Spermidine → trimethylenediaminium + 4-Aminobutanal + Hydrogen peroxide in the cytosol. Spermidine: (Acceptor) Oxidoreductase, encoded by WP_031943698.1.
- 4-Aminobutanal + H2O + NAD+ → 4-Aminobutanoate + 2 H+ + NADH in the cytosol. Aminobutyraldehyde Dehydrogenase (EC 1.2.1.-, 1.2.1.19, 1.2.1.3), encoded by (WP_002864164.1 or WP_002864165.1) or (CJMHH5_RS01540 or WP_002852931.1) or (CJMHH5_RS02205 or CJMHH5_RS10270).
- 4-Aminobutanal + H2O + NADP+ ⇌ 4-Aminobutanoate + 2 H+ + NADPH in the cytosol. 4-Aminobutyraldehyde:nad[c]+ oxidoreductase (EC 1.2.1.3), encoded by WP_002864164.1 or WP_002864165.1.